Gut microbiome atlas model msp_0882c: Glycerolipid metabolism
Organism: Candidatus Gastranaerophilus phascolarctosicola (metagenomic species pangenome msp_0882c)
7 reactions.
The model file names no subsystems; reactions are grouped by the subsystem or pathway that their identifiers have in BiGG, VMH, KEGG or MetaCyc, so a group may be only a fragment of its pathway.

1. Glycerol:NAD+ oxidoreductase, EC 1.1.1.1, 1.1.1.2, 1.1.1.21, 1.1.1.72
   NADH + H+ + D-Glyceraldehyde -> NAD + Glycerol  (cytosol)

2. Glycerol:NADP+ oxidoreductase, EC 1.1.1.1, 1.1.1.2, 1.1.1.21, 1.1.1.72
   NADPH + H+ + D-Glyceraldehyde -> NADP + Glycerol  (cytosol)

3. D-Glyceraldehyde:NAD+ oxidoreductase, EC 1.2.1.3
   H2O + NAD + D-Glyceraldehyde -> NADH + 2 H+ + Glycerate  (cytosol)

4. propane-1,3-diol:NAD+ 1-oxidoreductase, EC 1.1.1.202
   NADH + H+ + 3-Hydroxypropanal -> NAD + 1,3-Propanediol  (cytosol)

5. acyl-CoA:sn-glycerol-3-phosphate 1-O-acyltransferase, EC 2.3.1.15
   Glycerol-3-phosphate + Acyl-CoA -> CoA + 1-Acyl-sn-glycerol 3-phosphate  (cytosol)

6. ATP:1,2-diacylglycerol 3-phosphotransferase, EC 2.7.1.107
   ATP + 1,2-Diacyl-sn-glycerol -> ADP + 1,2-diacyl-sn-glycerol 3-phosphate  (cytosol)

7. UDPglucose:1,2-diacylglycerol 3-D-glucosyltransferase, EC 2.4.1.157
   UDP-glucose + 1,2-Diacyl-sn-glycerol <-> UDP + Glcbeta1->3acyl2Gro  (cytosol)